AGORA2 Streptococcus agalactiae BSU451: Glycerophospholipid metabolism
Organism: Streptococcus agalactiae BSU451
134 reactions and 43 genes.

- 14-methyl-hexa-decanoyl-ACP + CoA <-> acyl carrier protein + fa12coa,Anteiso-C17:0 CoA Anteisoheptadecanoyl-CoA in the cytosol. 14-methyl-hexa-decanoyl-ACP[acyl-carrier-protein] transferase (EC 2.3.1.180), encoded by WP_001044784.1 or SAG0101_RS119180.
- 2-methylbutanoyl-CoA(4-) + acyl carrier protein <-> 2-methylbutanoyl-ACP,2-methylbutyryl-ACP + CoA in the cytosol. 2-methylbutanoyl-CoA[acyl-carrier-protein] transferase (EC 2.3.1.180), encoded by SAG0101_RS119180 or WP_001044784.1.
- 12-methyl-tetra-decanoyl-ACP + CoA <-> acyl carrier protein + fa4coa,Anteiso-C15:0 CoA Anteisopentadecanoyl-CoA in the cytosol. 12-methyl-tetra-decanoyl-ACP[acyl-carrier-protein] transferase (EC 2.3.1.180), encoded by SAG0101_RS119180 or WP_001044784.1.
- acyl carrier protein + isobutyryl-CoA(4-) <-> 2-methylpropionyl-ACP,isobutyryl-ACP + CoA in the cytosol. 2-methylpropionyl-CoA[acyl-carrier-protein] transferase (EC 2.3.1.180), encoded by WP_001044784.1 or SAG0101_RS119180.
- 14-methyl-pentadecanoyl-ACP + CoA <-> acyl carrier protein + fa6coa,Iso-C16:0 CoA Isohexadecanoyl-CoA in the cytosol. 14-methyl-pentadecanoyl-ACP[acyl-carrier-protein] transferase (EC 2.3.1.180), encoded by SAG0101_RS119180 or WP_001044784.1.
- 15-methyl-hexa-decanoyl-ACP + CoA <-> acyl carrier protein + fa11coa, Iso-C17:0 CoA Isoheptadecanoyl-CoA in the cytosol. 15-methyl-hexa-decanoyl-ACP[acyl-carrier-protein] transferase (EC 2.3.1.180), encoded by SAG0101_RS119180 or WP_001044784.1.
- 13-methyl-tetra-decanoyl-ACP + CoA <-> acyl carrier protein + fa3coa,Iso-C15:0 CoA Isopentadecanoyl-CoA in the cytosol. 13-methyl-tetra-decanoyl-ACP[acyl-carrier-protein] transferase (EC 2.3.1.180), encoded by WP_001044784.1 or SAG0101_RS119180.
- 12-methyl-tridecanoyl-ACP + CoA <-> acyl carrier protein + fa1coa,Iso-C14:0 CoA Isotetradecanoyl-CoA in the cytosol. 12-methyl-tridecanoyl-ACP[acyl-carrier-protein] transferase (EC 2.3.1.180), encoded by SAG0101_RS119180 or WP_001044784.1.
- acyl carrier protein + Isovaleryl-CoA <-> 3-methylbutanoyl-ACP,isovaleryl-ACP + CoA in the cytosol. 3-methylbutanoyl-CoA[acyl-carrier-protein] transferase (EC 2.3.1.180), encoded by SAG0101_RS119180 or WP_001044784.1.
- CoA + Palmitoyl-ACP (n-C16:0ACP) <-> acyl carrier protein + Palmitoyl-CoA (n-C16:0CoA) in the cytosol. hexadecanoyl-ACP[acyl-carrier-protein] transferase (EC 2.3.1.180), encoded by SAG0101_RS119180 or WP_001044784.1.
- CoA + Octadecanoyl-ACP (n-C18:0ACP) <-> acyl carrier protein + Stearoyl-CoA (n-C18:0CoA) in the cytosol. stearyl-ACP[acyl-carrier-protein] transferase (EC 2.3.1.180), encoded by WP_001044784.1 or SAG0101_RS119180.
- CoA + Myristoyl-ACP (n-C14:0ACP) <-> acyl carrier protein + Tetradecanoyl-CoA (n-C14:0CoA) in the cytosol. tetradecanoyl-ACP[acyl-carrier-protein] transferase (EC 2.3.1.180), encoded by WP_001044784.1 or SAG0101_RS119180.
- 1-tetradecanoyl-sn-glycerol 3-phosphate + Tetradecanoyl-CoA (n-C14:0CoA) -> CoA + 1,2-ditetradecanoyl-sn-glycerol 3-phosphate in the cytosol. myristoyl-1-acylglycerol-3-phosphate O-acyltransferase (EC 2.3.1.51), encoded by SAG0101_RS114515 or QOR44_RS03725 [WP_000500221.1].
- CTP + H+ + 1,2-ditetradecanoyl-sn-glycerol 3-phosphate -> CDP-1,2-ditetradecanoylglycerol + Diphosphate in the cytosol. CDP-diacylglycerol synthetase (n-C14:0) (EC 2.7.7.41), encoded by SAG0101_RS113205 or QOR44_RS09075 [WP_000664686.1].
- CDP-1,2-ditetradecanoylglycerol + Glycerol 3-phosphate -> CMP + H+ + Phosphatidylglycerophosphate (ditetradecanoyl, n-C14:0) in the cytosol. Phosphatidylglycerol synthase (n-C14:0) (EC 2.7.8.5), encoded by pgsA [WP_000239222.1] or SAG0101_RS111785.
- H2O + Phosphatidylglycerophosphate (ditetradecanoyl, n-C14:0) -> Phosphatidylglycerol (ditetradecanoyl, n-C14:0) + phosphate in the cytosol. phosphatidylglycerol phosphate phosphatase (n-C14:0) (EC 3.1.3.27), encoded by SAG0101_RS117745.
- 2 Phosphatidylglycerol (ditetradecanoyl, n-C14:0) <-> cardiolipin (tetratetradecanoyl, n-C14:0) + Glycerol in the cytosol. myristoyl-cardiolipin synthase (EC 2.7.8.-), encoded by SAG0101_RS115720.
- 2 Phosphatidylglycerol (dihexadecanoyl, n-C16:0) <-> cardiolipin (tetrahexadecanoyl, n-C16:0) + Glycerol in the cytosol. palmitoyl-cardiolipin synthase (EC 2.7.8.-), encoded by SAG0101_RS115720.
- 2 Phosphatidylglycerol (dioctadecanoyl, n-C18:0) <-> cardiolipin (tetraoctadecanoyl, n-C18:0) + Glycerol in the cytosol. stearoyl-cardiolipin synthase (EC 2.7.8.-), encoded by SAG0101_RS115720.
- 2 Phosphatidylglycerol (12-methyl-tetradecanoyl, anteiso-C15) <-> cardiolipin (12-methyl-tetradecanoyl, anteiso-C15) + Glycerol in the cytosol. anteisopentadecanoyl-cardiolipin synthase (EC 2.7.8.-), encoded by SAG0101_RS115720.
- 2 Phosphatidylglycerol (14-methyl-hexadecanoyl, anteiso-C17) <-> cardiolipin (14-methyl-hexadecanoyl, anteiso-C17) + Glycerol in the cytosol. anteisoheptadecanoyl-cardiolipin synthase (EC 2.7.8.-), encoded by SAG0101_RS115720.
- 2 Phosphatidylglycerol (12-methyltridecanoyl, iso-C14) <-> cardiolipin (12-methyl-tridecanoyl, iso-C14) + Glycerol in the cytosol. isotetradecanoyl-cardiolipin synthase (EC 2.7.8.-), encoded by SAG0101_RS115720.
- 2 Phosphatidylglycerol (13-methyltetradecanoyl, iso-C15) <-> cardiolipin (13-methyl-tetradecanoyl, iso-C15) + Glycerol in the cytosol. isopentadecanoyl-cardiolipin synthase (EC 2.7.8.-), encoded by SAG0101_RS115720.
- 2 Phosphatidylglycerol (14-methylpentadecanoyl, iso-C16) <-> cardiolipin (14-methyl-pentadecanoyl, iso-C16) + Glycerol in the cytosol. isohexadecanoyl-cardiolipin synthase (EC 2.7.8.-), encoded by SAG0101_RS115720.
- 2 Phosphatidylglycerol (15-methyl-hexadecanoyl, iso-C17) <-> cardiolipin (15-methyl-hexadecanoyl, iso-C17) + Glycerol in the cytosol. isoheptadecanoyl-cardiolipin synthase (EC 2.7.8.-), encoded by SAG0101_RS115720.
- Glycerol + NAD+ -> glycerone + H+ + NADH in the cytosol. Glycerol dehydrogenase (EC 1.1.1.6), encoded by (SAG0101_RS116380 or WP_017647121.1 or SAG0101_RS113580 or QOR44_RS09470 [WP_000210838.1]) or (WP_017647121.1 or SAG0101_RS116380 or SAG0101_RS113580 or QOR44_RS09470 [WP_000210838.1]).
- ATP + Glycerol -> ADP + Glycerol 3-phosphate + H+ in the cytosol. Glycerol Kinase (EC 2.7.1.30), encoded by glpK [WP_000093527.1] or SAG0101_RS116670.
- Dodecanoyl-ACP (n-C12:0ACP) + Glycerol 3-phosphate -> 1-acyl-sn-glycerol 3-phosphate(2-) + acyl carrier protein in the cytosol. glycerol-3-phosphate acyltransferase (C12:0) (EC 2.3.1.15), encoded by plsY [WP_001021320.1] or (SAG0101_RS116215 and SAG0101_RS112325).
- 1-acyl-sn-glycerol 3-phosphate(2-) + Dodecanoyl-ACP (n-C12:0ACP) -> acyl carrier protein + 1,2-didodecanoyl-sn-glycerol 3-phosphate in the cytosol. 1-tetradecanoyl-sn-glycerol 3-phosphate O-acyltransferase (n-C12:0) (EC 2.3.1.51), encoded by SAG0101_RS114515 or QOR44_RS03725 [WP_000500221.1].
- CTP + H+ + 1,2-didodecanoyl-sn-glycerol 3-phosphate -> CDP-1,2-didodecanoylglycerol + Diphosphate in the cytosol. CDP-diacylglycerol synthetase (n-C12:0) (EC 2.7.7.41), encoded by QOR44_RS09075 [WP_000664686.1] or SAG0101_RS113205.
- CDP-1,2-didodecanoylglycerol + Glycerol 3-phosphate -> CMP + H+ + Phosphatidylglycerophosphate (didodecanoyl, n-C12:0) in the cytosol. Phosphatidylglycerol synthase (n-C12:0) (EC 2.7.8.5), encoded by SAG0101_RS111785 or pgsA [WP_000239222.1].
- H2O + Phosphatidylglycerophosphate (didodecanoyl, n-C12:0) -> Phosphatidylglycerol (didodecanoyl, n-C12:0) + phosphate in the cytosol. phosphatidylglycerol phosphate phosphatase (n-C14:0) (EC 3.1.3.27), encoded by SAG0101_RS117745.
- Glycerol 3-phosphate + Myristoyl-ACP (n-C14:0ACP) -> 1-tetradecanoyl-sn-glycerol 3-phosphate + acyl carrier protein in the cytosol. glycerol-3-phosphate acyltransferase (C14:0) (EC 2.3.1.15), encoded by plsY [WP_001021320.1] or (SAG0101_RS112325 and SAG0101_RS116215).
- 1-tetradecanoyl-sn-glycerol 3-phosphate + Myristoyl-ACP (n-C14:0ACP) -> acyl carrier protein + 1,2-ditetradecanoyl-sn-glycerol 3-phosphate in the cytosol. 1-tetradecanoyl-sn-glycerol 3-phosphate O-acyltransferase (n-C14:0) (EC 2.3.1.51), encoded by SAG0101_RS114515 or QOR44_RS03725 [WP_000500221.1].
- Glycerol 3-phosphate + cis-tetradec-7-enoyl-[acyl-carrier protein] (n-C14:1) -> 1-tetradec-7-enoyl-sn-glycerol 3-phosphate + acyl carrier protein in the cytosol. glycerol-3-phosphate acyltransferase (C14:1) (EC 2.3.1.15), encoded by plsY [WP_001021320.1] or (SAG0101_RS116215 and SAG0101_RS112325).
- 1-tetradec-7-enoyl-sn-glycerol 3-phosphate + cis-tetradec-7-enoyl-[acyl-carrier protein] (n-C14:1) -> acyl carrier protein + 1,2-ditetradec-7-enoyl-sn-glycerol 3-phosphate in the cytosol. 1-tetradec-7-enoyl-sn-glycerol 3-phosphate O-acyltransferase (n-C14:1) (EC 2.3.1.51), encoded by SAG0101_RS114515 or QOR44_RS03725 [WP_000500221.1].
- CTP + H+ + 1,2-ditetradec-7-enoyl-sn-glycerol 3-phosphate -> CDP-1,2-ditetradec-7-enoylglycerol + Diphosphate in the cytosol. CDP-diacylglycerol synthetase (n-C14:1) (EC 2.7.7.41), encoded by QOR44_RS09075 [WP_000664686.1] or SAG0101_RS113205.
- CDP-1,2-ditetradec-7-enoylglycerol + Glycerol 3-phosphate -> CMP + H+ + Phosphatidylglycerophosphate (ditetradec-7-enoyl, n-C14:1) in the cytosol. Phosphatidylglycerol synthase (n-C14:1) (EC 2.7.8.5), encoded by pgsA [WP_000239222.1] or SAG0101_RS111785.
- H2O + Phosphatidylglycerophosphate (ditetradec-7-enoyl, n-C14:1) -> Phosphatidylglycerol (ditetradec-7-enoyl, n-C14:1) + phosphate in the cytosol. phosphatidylglycerol phosphate phosphatase (n-C14:1) (EC 3.1.3.27), encoded by SAG0101_RS117745.
- Glycerol 3-phosphate + Palmitoyl-ACP (n-C16:0ACP) -> 1-hexadecanoyl-sn-glycerol 3-phosphate + acyl carrier protein in the cytosol. glycerol-3-phosphate acyltransferase (C16:0) (EC 2.3.1.15), encoded by plsY [WP_001021320.1] or (SAG0101_RS116215 and SAG0101_RS112325).
- 1-hexadecanoyl-sn-glycerol 3-phosphate + Palmitoyl-CoA (n-C16:0CoA) -> CoA + 1,2-dihexadecanoyl-sn-glycerol 3-phosphate in the cytosol. palmitoyl-1-acylglycerol-3-phosphate O-acyltransferase (EC 2.3.1.51), encoded by SAG0101_RS114515 or QOR44_RS03725 [WP_000500221.1].
- CTP + H+ + 1,2-dihexadecanoyl-sn-glycerol 3-phosphate -> CDP-1,2-dihexadecanoylglycerol + Diphosphate in the cytosol. CDP-diacylglycerol synthetase (n-C16:0) (EC 2.7.7.41), encoded by SAG0101_RS113205 or QOR44_RS09075 [WP_000664686.1].
- CDP-1,2-dihexadecanoylglycerol + Glycerol 3-phosphate -> CMP + H+ + Phosphatidylglycerophosphate (dihexadecanoyl, n-C16:0) in the cytosol. Phosphatidylglycerol synthase (n-C16:0) (EC 2.7.8.5), encoded by pgsA [WP_000239222.1] or SAG0101_RS111785.
- H2O + Phosphatidylglycerophosphate (dihexadecanoyl, n-C16:0) -> Phosphatidylglycerol (dihexadecanoyl, n-C16:0) + phosphate in the cytosol. phosphatidylglycerol phosphate phosphatase (n-C16:0) (EC 3.1.3.27), encoded by SAG0101_RS117745.
- 1-hexadecanoyl-sn-glycerol 3-phosphate + Palmitoyl-ACP (n-C16:0ACP) -> acyl carrier protein + 1,2-dihexadecanoyl-sn-glycerol 3-phosphate in the cytosol. 1-hexadecanoyl-sn-glycerol 3-phosphate O-acyltransferase (n-C16:0) (EC 2.3.1.51), encoded by SAG0101_RS114515 or QOR44_RS03725 [WP_000500221.1].
- Glycerol 3-phosphate + cis-hexadec-9-enoyl-[acyl-carrier protein] (n-C16:1) -> 1-hexadec-9-enoyl-sn-glycerol 3-phosphate + acyl carrier protein in the cytosol. glycerol-3-phosphate acyltransferase (C16:1) (EC 2.3.1.15), encoded by plsY [WP_001021320.1] or (SAG0101_RS112325 and SAG0101_RS116215).
- 1-hexadec-9-enoyl-sn-glycerol 3-phosphate + cis-hexadec-9-enoyl-[acyl-carrier protein] (n-C16:1) -> acyl carrier protein + 1,2-dihexadec-9-enoyl-sn-glycerol 3-phosphate in the cytosol. 1-hexadec-7-enoyl-sn-glycerol 3-phosphate O-acyltransferase (n-C16:1) (EC 2.3.1.51), encoded by QOR44_RS03725 [WP_000500221.1] or SAG0101_RS114515.
- CTP + H+ + 1,2-dihexadec-9-enoyl-sn-glycerol 3-phosphate -> CDP-1,2-dihexadec-9-enoylglycerol + Diphosphate in the cytosol. CDP-diacylglycerol synthetase (n-C16:1) (EC 2.7.7.41), encoded by QOR44_RS09075 [WP_000664686.1] or SAG0101_RS113205.
- CDP-1,2-dihexadec-9-enoylglycerol + Glycerol 3-phosphate -> CMP + H+ + Phosphatidylglycerophosphate (dihexadec-9-enoyl, n-C16:1) in the cytosol. Phosphatidylglycerol synthase (n-C16:1) (EC 2.7.8.5), encoded by SAG0101_RS111785 or pgsA [WP_000239222.1].
- H2O + Phosphatidylglycerophosphate (dihexadec-9-enoyl, n-C16:1) -> Phosphatidylglycerol (dihexadec-9-enoyl, n-C16:1) + phosphate in the cytosol. phosphatidylglycerol phosphate phosphatase (n-C16:1) (EC 3.1.3.27), encoded by SAG0101_RS117745.
- Glycerol 3-phosphate + Octadecanoyl-ACP (n-C18:0ACP) -> 1-octadecanoyl-sn-glycerol 3-phosphate + acyl carrier protein in the cytosol. glycerol-3-phosphate acyltransferase (C18:0) (EC 2.3.1.15), encoded by plsY [WP_001021320.1] or (SAG0101_RS116215 and SAG0101_RS112325).
- 1-octadecanoyl-sn-glycerol 3-phosphate + Stearoyl-CoA (n-C18:0CoA) -> CoA + 1,2-dioctadecanoyl-sn-glycerol 3-phosphate in the cytosol. stearoyl-1-acylglycerol-3-phosphate O-acyltransferase (EC 2.3.1.51), encoded by QOR44_RS03725 [WP_000500221.1] or SAG0101_RS114515.
- CTP + H+ + 1,2-dioctadecanoyl-sn-glycerol 3-phosphate -> CDP-1,2-dioctadecanoylglycerol + Diphosphate in the cytosol. CDP-diacylglycerol synthetase (n-C18:0) (EC 2.7.7.41), encoded by QOR44_RS09075 [WP_000664686.1] or SAG0101_RS113205.
- CDP-1,2-dioctadecanoylglycerol + Glycerol 3-phosphate -> CMP + H+ + Phosphatidylglycerophosphate (dioctadecanoyl, n-C18:0) in the cytosol. Phosphatidylglycerol synthase (n-C18:0) (EC 2.7.8.5), encoded by SAG0101_RS111785 or pgsA [WP_000239222.1].
- H2O + Phosphatidylglycerophosphate (dioctadecanoyl, n-C18:0) -> Phosphatidylglycerol (dioctadecanoyl, n-C18:0) + phosphate in the cytosol. phosphatidylglycerol phosphate phosphatase (n-C18:0) (EC 3.1.3.27), encoded by SAG0101_RS117745.
- CDP-1,2-dioctadecanoylglycerol + L-serine -> CMP + H+ + phosphatidylserine (dioctadecanoyl, n-C18:0) in the cytosol. Phosphatidylserine syntase (n-C18:0) (EC 2.7.8.8), no gene assigned.
- H+ + phosphatidylserine (dioctadecanoyl, n-C18:0) -> CO2 + phosphatidylethanolamine (dioctadecanoyl, n-C18:0) in the cytosol. Phosphatidylserine decarboxylase (n-C18:0) (EC 4.1.1.65), no gene assigned.
- H2O + 1,2-dioctadecanoyl-sn-glycerol 3-phosphate -> 1,2-Diacyl-sn-glycerol (dioctadecanoyl, n-C18:0) + phosphate in the cytosol. Phosphatidate phosphatase (n-C18:0) (EC 3.1.3.4), no gene assigned.
- 1,2-Diacyl-sn-glycerol (dioctadecanoyl, n-C18:0) + ATP -> ADP + H+ + 1,2-dioctadecanoyl-sn-glycerol 3-phosphate in the cytosol. diacylglycerol kinase (n-C18:0) (EC 2.7.1.107), encoded by QOR44_RS04075 [WP_000744290.1] or WP_017646993.1 or SAG0101_RS118705.
- 1-octadecanoyl-sn-glycerol 3-phosphate + Octadecanoyl-ACP (n-C18:0ACP) -> acyl carrier protein + 1,2-dioctadecanoyl-sn-glycerol 3-phosphate in the cytosol. 1-octadecanoyl-sn-glycerol 3-phosphate O-acyltransferase (n-C18:0) (EC 2.3.1.51), encoded by QOR44_RS03725 [WP_000500221.1] or SAG0101_RS114515.
- Glycerol 3-phosphate + cis-octadec-11-enoyl-[acyl-carrier protein] (n-C18:1) -> 1-octadec-11-enoyl-sn-glycerol 3-phosphate + acyl carrier protein in the cytosol. glycerol-3-phosphate acyltransferase (C18:1) (EC 2.3.1.15), encoded by plsY [WP_001021320.1] or (SAG0101_RS112325 and SAG0101_RS116215).
- 1-octadec-11-enoyl-sn-glycerol 3-phosphate + cis-octadec-11-enoyl-[acyl-carrier protein] (n-C18:1) -> acyl carrier protein + 1,2-dioctadec-11-enoyl-sn-glycerol 3-phosphate in the cytosol. 1-octadec-7-enoyl-sn-glycerol 3-phosphate O-acyltransferase (n-C18:1) (EC 2.3.1.51), encoded by SAG0101_RS114515 or QOR44_RS03725 [WP_000500221.1].
- CTP + H+ + 1,2-dioctadec-11-enoyl-sn-glycerol 3-phosphate -> CDP-1,2-dioctadec-11-enoylglycerol + Diphosphate in the cytosol. CDP-diacylglycerol synthetase (n-C18:1) (EC 2.7.7.41), encoded by QOR44_RS09075 [WP_000664686.1] or SAG0101_RS113205.
- CDP-1,2-dioctadec-11-enoylglycerol + Glycerol 3-phosphate -> CMP + H+ + Phosphatidylglycerophosphate (dioctadec-11-enoyl, n-C18:1) in the cytosol. Phosphatidylglycerol synthase (n-C18:1) (EC 2.7.8.5), encoded by SAG0101_RS111785 or pgsA [WP_000239222.1].
- H2O + Phosphatidylglycerophosphate (dioctadec-11-enoyl, n-C18:1) -> Phosphatidylglycerol (dioctadec-11-enoyl, n-C18:1) + phosphate in the cytosol. phosphatidylglycerol phosphate phosphatase (n-C18:1) (EC 3.1.3.27), encoded by SAG0101_RS117745.
- fa4coa,Anteiso-C15:0 CoA Anteisopentadecanoyl-CoA + Glycerol 3-phosphate + H+ -> 1-anteisopentadecanoyl-sn-glycerol 3-phosphate (12-methyl-tetradecanoyl, anteiso-C15) + CoA in the cytosol. anteisopentadecanoyl-glycerol-3-phosphate O-acyltransferase (EC 2.3.1.15), encoded by plsY [WP_001021320.1] or (SAG0101_RS116215 and SAG0101_RS112325).
- 1-anteisopentadecanoyl-sn-glycerol 3-phosphate (12-methyl-tetradecanoyl, anteiso-C15) + fa4coa,Anteiso-C15:0 CoA Anteisopentadecanoyl-CoA -> CoA + H+ + 1,2-dianteisopentadecanoyl-sn-glycerol 3-phosphate (12-methyl-tetradecanoyl, anteiso-C15) in the cytosol. anteisopentadecanoyl-1-acylglycerol-3-phosphate O-acyltransferase (EC 2.3.1.51), encoded by SAG0101_RS114515 or QOR44_RS03725 [WP_000500221.1].
- CTP + H+ + 1,2-dianteisopentadecanoyl-sn-glycerol 3-phosphate (12-methyl-tetradecanoyl, anteiso-C15) -> CDP-1,2-dianteisopentadecanoylglycerol (12-methyl-tetradecanoyl, anteiso-C15) + Diphosphate in the cytosol. anteisopentadecanoyl-phosphatidate cytidylyltransferase (EC 2.7.7.41), encoded by QOR44_RS09075 [WP_000664686.1] or SAG0101_RS113205.
- CDP-1,2-dianteisopentadecanoylglycerol (12-methyl-tetradecanoyl, anteiso-C15) + Glycerol 3-phosphate -> CMP + H+ + Phosphatidylglycerophosphate (12-methyl-tetradecanoyl, anteiso-C15) in the cytosol. anteisopentadecanoyl-CDPdiacylglycerolsn-glycerol-3-phosphate 3-phosphatidyltransferase (EC 2.7.8.5), encoded by SAG0101_RS111785 or pgsA [WP_000239222.1].
- H2O + Phosphatidylglycerophosphate (12-methyl-tetradecanoyl, anteiso-C15) -> Phosphatidylglycerol (12-methyl-tetradecanoyl, anteiso-C15) + phosphate in the cytosol. anteisopentadecanoyl-Phosphatidylglycerophosphate phosphohydrolase (EC 3.1.3.27), encoded by SAG0101_RS117745.
- fa12coa,Anteiso-C17:0 CoA Anteisoheptadecanoyl-CoA + Glycerol 3-phosphate -> 1-anteisoheptadecanoyl-sn-glycerol 3-phosphate (14-methyl-hexadecanoyl, anteiso-C17) + CoA in the cytosol. anteisoheptadecanoyl-glycerol-3-phosphate O-acyltransferase (EC 2.3.1.15), encoded by plsY [WP_001021320.1] or (SAG0101_RS116215 and SAG0101_RS112325).
- 1-anteisoheptadecanoyl-sn-glycerol 3-phosphate (14-methyl-hexadecanoyl, anteiso-C17) + fa12coa,Anteiso-C17:0 CoA Anteisoheptadecanoyl-CoA -> CoA + 1,2-dianteisoheptadecanoyl-sn-glycerol 3-phosphate (14-methyl-hexadecanoyl, anteiso-C17) in the cytosol. anteisoheptadecanoyl-1-acylglycerol-3-phosphate O-acyltransferase (EC 2.3.1.51), encoded by QOR44_RS03725 [WP_000500221.1] or SAG0101_RS114515.
- CTP + H+ + 1,2-dianteisoheptadecanoyl-sn-glycerol 3-phosphate (14-methyl-hexadecanoyl, anteiso-C17) -> CDP-1,2-dianteisoheptadecanoylglycerol (14-methyl-hexadecanoyl, anteiso-C17) + Diphosphate in the cytosol. anteisoheptadecanoyl-phosphatidate cytidylyltransferase (EC 2.7.7.41), encoded by SAG0101_RS113205 or QOR44_RS09075 [WP_000664686.1].
- CDP-1,2-dianteisoheptadecanoylglycerol (14-methyl-hexadecanoyl, anteiso-C17) + Glycerol 3-phosphate -> CMP + H+ + Phosphatidylglycerophosphate (14-methyl-hexadecanoyl, anteiso-C17) in the cytosol. anteisoheptadecanoyl-CDPdiacylglycerolsn-glycerol-3-phosphate 3-phosphatidyltransferase (EC 2.7.8.5), encoded by pgsA [WP_000239222.1] or SAG0101_RS111785.
- H2O + Phosphatidylglycerophosphate (14-methyl-hexadecanoyl, anteiso-C17) -> Phosphatidylglycerol (14-methyl-hexadecanoyl, anteiso-C17) + phosphate in the cytosol. anteisoheptadecanoyl-Phosphatidylglycerophosphate phosphohydrolase (EC 3.1.3.27), encoded by SAG0101_RS117745.
- CDP-1,2-dianteisoheptadecanoylglycerol (14-methyl-hexadecanoyl, anteiso-C17) + L-serine -> CMP + H+ + Phosphatidylserine (14-methyl-hexadecanoyl, anteiso-C17) in the cytosol. anteisoheptadecanoyl-CDPdiacylglycerol-serine O-phosphatidyltransferase (EC 2.7.8.8), no gene assigned.
- H+ + Phosphatidylserine (14-methyl-hexadecanoyl, anteiso-C17) -> CO2 + Phosphatidylethanolamine (14-methyl-hexadecanoyl, anteiso-C17) in the cytosol. anteisoheptadecanoyl-phosphatidylserine decarboxylase (EC 4.1.1.65), no gene assigned.
- H2O + 1,2-dianteisoheptadecanoyl-sn-glycerol 3-phosphate (14-methyl-hexadecanoyl, anteiso-C17) -> 1,2-Dianteisoheptadecanoyl-sn-glycerol + phosphate in the cytosol. anteisoheptadecanoyl-phosphatidic acid phosphatase (EC 3.1.3.4), no gene assigned.
- 1,2-Dianteisoheptadecanoyl-sn-glycerol + UDPglucose <-> H+ + Monoglucosyl-1,2 dianteisoheptadecanoylglycerol + UDP in the cytosol. anteisoheptadecanoyl-UDP-glucosyltransferase (monoglucosyl), no gene assigned.
- Monoglucosyl-1,2 dianteisoheptadecanoylglycerol + UDPglucose <-> Diglucosyl-1,2 dianteisoheptadecanoylglycerol + H+ + UDP in the cytosol. anteisoheptadecanoyl-UDP-glucosyltransferase (diglucosyl), no gene assigned.
- 1,2-Dianteisoheptadecanoyl-sn-glycerol + ATP -> ADP + H+ + 1,2-dianteisoheptadecanoyl-sn-glycerol 3-phosphate (14-methyl-hexadecanoyl, anteiso-C17) in the cytosol. anteisoheptadecanoyl-Diacylglycerol kinase (EC 2.7.1.107), encoded by WP_017646993.1 or QOR44_RS04075 [WP_000744290.1] or SAG0101_RS118705.
- Glycerol 3-phosphate + H+ + fa1coa,Iso-C14:0 CoA Isotetradecanoyl-CoA -> 1-isotetradecanoyl-sn-glycerol 3-phosphate (12-methyl-tridecanoyl, iso-C14) + CoA in the cytosol. isotetradecanoyl-glycerol-3-phosphate O-acyltransferase (EC 2.3.1.15), encoded by plsY [WP_001021320.1] or (SAG0101_RS116215 and SAG0101_RS112325).
- 1-isotetradecanoyl-sn-glycerol 3-phosphate (12-methyl-tridecanoyl, iso-C14) + fa1coa,Iso-C14:0 CoA Isotetradecanoyl-CoA -> CoA + H+ + 1,2-diisotetradecanoyl-sn-glycerol 3-phosphate (12-methyl-tridecanoyl, iso-C14) in the cytosol. isotetradecanoyl-1-acylglycerol-3-phosphate O-acyltransferase (EC 2.3.1.51), encoded by QOR44_RS03725 [WP_000500221.1] or SAG0101_RS114515.
- CTP + H+ + 1,2-diisotetradecanoyl-sn-glycerol 3-phosphate (12-methyl-tridecanoyl, iso-C14) -> CDP-1,2-diisotetradecanoylglycerol (12-methyl-tridecanoyl, iso-C14) + Diphosphate in the cytosol. isotetradecanoyl-phosphatidate cytidylyltransferase (EC 2.7.7.41), encoded by QOR44_RS09075 [WP_000664686.1] or SAG0101_RS113205.
- CDP-1,2-diisotetradecanoylglycerol (12-methyl-tridecanoyl, iso-C14) + Glycerol 3-phosphate -> CMP + H+ + Phosphatidylglycerophosphate (12-methyltridecanoyl, iso-C14) in the cytosol. isotetradecanoyl-CDPdiacylglycerolsn-glycerol-3-phosphate 3-phosphatidyltransferase (EC 2.7.8.5), encoded by SAG0101_RS111785 or pgsA [WP_000239222.1].
- H2O + Phosphatidylglycerophosphate (12-methyltridecanoyl, iso-C14) -> Phosphatidylglycerol (12-methyltridecanoyl, iso-C14) + phosphate in the cytosol. isotetradecanoyl-Phosphatidylglycerophosphate phosphohydrolase (EC 3.1.3.27), encoded by SAG0101_RS117745.
- Glycerol 3-phosphate + H+ + fa3coa,Iso-C15:0 CoA Isopentadecanoyl-CoA -> 1-isopentadecanoyl-sn-glycerol 3-phosphate (13-methyl-tetradecanoyl, iso-C15) + CoA in the cytosol. isopentadecanoyl-glycerol-3-phosphate O-acyltransferase (EC 2.3.1.15), encoded by plsY [WP_001021320.1] or (SAG0101_RS116215 and SAG0101_RS112325).
- 1-isopentadecanoyl-sn-glycerol 3-phosphate (13-methyl-tetradecanoyl, iso-C15) + fa3coa,Iso-C15:0 CoA Isopentadecanoyl-CoA -> CoA + H+ + 1,2-diisopentadecanoyl-sn-glycerol 3-phosphate (13-methyl-tetradecanoyl, iso-C15) in the cytosol. isopentadecanoyl-1-acylglycerol-3-phosphate O-acyltransferase (EC 2.3.1.51), encoded by QOR44_RS03725 [WP_000500221.1] or SAG0101_RS114515.
- CTP + H+ + 1,2-diisopentadecanoyl-sn-glycerol 3-phosphate (13-methyl-tetradecanoyl, iso-C15) -> CDP-1,2-diisopentadecanoylglycerol (13-methyl-tetradecanoyl, iso-C15) + Diphosphate in the cytosol. isopentadecanoyl-phosphatidate cytidylyltransferase (EC 2.7.7.41), encoded by SAG0101_RS113205 or QOR44_RS09075 [WP_000664686.1].
- CDP-1,2-diisopentadecanoylglycerol (13-methyl-tetradecanoyl, iso-C15) + Glycerol 3-phosphate -> CMP + H+ + Phosphatidylglycerophosphate (13-methyltetradecanoyl, iso-C15) in the cytosol. isopentadecanoyl-CDPdiacylglycerolsn-glycerol-3-phosphate 3-phosphatidyltransferase (EC 2.7.8.5), encoded by pgsA [WP_000239222.1] or SAG0101_RS111785.
- H2O + Phosphatidylglycerophosphate (13-methyltetradecanoyl, iso-C15) -> Phosphatidylglycerol (13-methyltetradecanoyl, iso-C15) + phosphate in the cytosol. isopentadecanoyl-Phosphatidylglycerophosphate phosphohydrolase (EC 3.1.3.27), encoded by SAG0101_RS117745.
- Glycerol 3-phosphate + H+ + fa6coa,Iso-C16:0 CoA Isohexadecanoyl-CoA -> 1-isohexadecanoyl-sn-glycerol 3-phosphate (14-methyl-pentadecanoyl, iso-C16) + CoA in the cytosol. isohexadecanoyl-glycerol-3-phosphate O-acyltransferase (EC 2.3.1.15), encoded by plsY [WP_001021320.1] or (SAG0101_RS112325 and SAG0101_RS116215).
- 1-isohexadecanoyl-sn-glycerol 3-phosphate (14-methyl-pentadecanoyl, iso-C16) + fa6coa,Iso-C16:0 CoA Isohexadecanoyl-CoA -> CoA + H+ + 1,2-diisohexadecanoyl-sn-glycerol 3-phosphate (14-methyl-pentadecanoyl, iso-C16) in the cytosol. isohexadecanoyl-1-acylglycerol-3-phosphate O-acyltransferase (EC 2.3.1.51), encoded by QOR44_RS03725 [WP_000500221.1] or SAG0101_RS114515.
- CTP + H+ + 1,2-diisohexadecanoyl-sn-glycerol 3-phosphate (14-methyl-pentadecanoyl, iso-C16) -> CDP-1,2-diisohexadecanoylglycerol (14-methyl-pentadecanoyl, iso-C16) + Diphosphate in the cytosol. isohexadecanoyl-phosphatidate cytidylyltransferase (EC 2.7.7.41), encoded by SAG0101_RS113205 or QOR44_RS09075 [WP_000664686.1].
- CDP-1,2-diisohexadecanoylglycerol (14-methyl-pentadecanoyl, iso-C16) + Glycerol 3-phosphate -> CMP + H+ + Phosphatidylglycerophosphate (14-methylpentadecanoyl, iso-C16) in the cytosol. isohexadecanoyl-CDPdiacylglycerolsn-glycerol-3-phosphate 3-phosphatidyltransferase (EC 2.7.8.5), encoded by pgsA [WP_000239222.1] or SAG0101_RS111785.
- H2O + Phosphatidylglycerophosphate (14-methylpentadecanoyl, iso-C16) -> Phosphatidylglycerol (14-methylpentadecanoyl, iso-C16) + phosphate in the cytosol. isohexadecanoyl-Phosphatidylglycerophosphate phosphohydrolase (EC 3.1.3.27), encoded by SAG0101_RS117745.
- Glycerol 3-phosphate + fa11coa, Iso-C17:0 CoA Isoheptadecanoyl-CoA -> 1-isoheptadecanoyl-sn-glycerol 3-phosphate (15-methyl-hexadecanoyl, iso-C17) + CoA in the cytosol. isoheptadecanoyl-glycerol-3-phosphate O-acyltransferase (EC 2.3.1.15), encoded by plsY [WP_001021320.1] or (SAG0101_RS116215 and SAG0101_RS112325).
- 1-isoheptadecanoyl-sn-glycerol 3-phosphate (15-methyl-hexadecanoyl, iso-C17) + fa11coa, Iso-C17:0 CoA Isoheptadecanoyl-CoA -> CoA + 1,2-diisoheptadecanoyl-sn-glycerol 3-phosphate (15-methyl-hexadecanoyl, iso-C17) in the cytosol. isoheptadecanoyl-1-acylglycerol-3-phosphate O-acyltransferase (EC 2.3.1.51), encoded by QOR44_RS03725 [WP_000500221.1] or SAG0101_RS114515.
- CTP + H+ + 1,2-diisoheptadecanoyl-sn-glycerol 3-phosphate (15-methyl-hexadecanoyl, iso-C17) -> CDP-1,2-diisoheptadecanoylglycerol (15-methyl-hexadecanoyl, iso-C17) + Diphosphate in the cytosol. isoheptadecanoyl-phosphatidate cytidylyltransferase (EC 2.7.7.41), encoded by QOR44_RS09075 [WP_000664686.1] or SAG0101_RS113205.
- CDP-1,2-diisoheptadecanoylglycerol (15-methyl-hexadecanoyl, iso-C17) + Glycerol 3-phosphate -> CMP + H+ + Phosphatidylglycerophosphate (15-methyl-hexadecanoyl, iso-C17) in the cytosol. isoheptadecanoyl-CDPdiacylglycerolsn-glycerol-3-phosphate 3-phosphatidyltransferase (EC 2.7.8.5), encoded by pgsA [WP_000239222.1] or SAG0101_RS111785.
- H2O + Phosphatidylglycerophosphate (15-methyl-hexadecanoyl, iso-C17) -> Phosphatidylglycerol (15-methyl-hexadecanoyl, iso-C17) + phosphate in the cytosol. isoheptadecanoyl-Phosphatidylglycerophosphate phosphohydrolase (EC 3.1.3.27), encoded by SAG0101_RS117745.
- CDP-1,2-diisoheptadecanoylglycerol (15-methyl-hexadecanoyl, iso-C17) + L-serine -> CMP + H+ + Phosphatidylserine (15-methyl-hexadecanoyl, iso-C17) in the cytosol. isoheptadecanoyl-CDPdiacylglycerol-serine O-phosphatidyltransferase (EC 2.7.8.8), no gene assigned.
- H+ + Phosphatidylserine (15-methyl-hexadecanoyl, iso-C17) -> CO2 + Phosphatidylethanolamine (15-methyl-hexadecanoyl, iso-C17) in the cytosol. isoheptadecanoyl-phosphatidylserine decarboxylase (EC 4.1.1.65), no gene assigned.
- H2O + 1,2-diisoheptadecanoyl-sn-glycerol 3-phosphate (15-methyl-hexadecanoyl, iso-C17) -> 1,2-Diisoheptadecanoyl-sn-glycerol + phosphate in the cytosol. isoheptadecanoyl-phosphatidic acid phosphatase (EC 3.1.3.4), no gene assigned.
- 1,2-Diisoheptadecanoyl-sn-glycerol + ATP -> ADP + H+ + 1,2-diisoheptadecanoyl-sn-glycerol 3-phosphate (15-methyl-hexadecanoyl, iso-C17) in the cytosol. isoheptadecanoyl-Diacylglycerol kinase (EC 2.7.1.107), encoded by SAG0101_RS118705 or QOR44_RS04075 [WP_000744290.1] or WP_017646993.1.
- CTP + Glycerol 3-phosphate + H+ -> CDPglycerol + Diphosphate in the cytosol. glycerol-3-phosphate cytidylyltransferase (EC 2.7.7.39), no gene assigned.
- Glycerol 3-phosphate + NAD+ <-> Dihydroxyacetone phosphate + H+ + NADH in the cytosol. Glycerol-3-Phosphate Dehydrogenase (NAD) (EC 1.1.1.94), encoded by SAG0101_RS118885 or SAG0101_RS118885.
- Dihydroxyacetone phosphate + H2O -> glycerone + phosphate in the cytosol. Alkaline Phosphatase (EC 3.1.3.1), encoded by QOR44_RS06790 [WP_000721261.1].
- Glycerol 3-phosphate + NADP+ -> Dihydroxyacetone phosphate + H+ + NADPH in the cytosol. glycerol-3-phosphate dehydrogenase (NADP) (EC 1.1.1.94), encoded by SAG0101_RS118885 or SAG0101_RS118885.
- Glycerol 3-phosphate + Ubiquinone-8 -> Dihydroxyacetone phosphate + Ubiquinol-8 in the cytosol. glycerol-3-phosphate dehydrogenase (ubiquinone-8) (EC 1.1.99.5), encoded by WP_000166107.1.
- FAD + Glycerol 3-phosphate -> Dihydroxyacetone phosphate + FADH2 in the cytosol. glycerol 3 phosphate dehydrogenase FAD (EC 1.1.5.3), encoded by WP_000166107.1.
- Glycerol 3-phosphate + O2 -> Dihydroxyacetone phosphate + Hydrogen peroxide in the cytosol. glycerol 3 phosphate oxidase (EC 1.1.3.21), encoded by WP_000396087.1 or SAG0101_RS116665.
- Acetyl-CoA + H2O + 2,3,4,5-Tetrahydrodipicolinate <-> N Acetyl L 2 amino 6 oxopimelate + CoA in the cytosol. apolipoprotein N acyl transferase (EC 2.3.1.-), encoded by 1105232.3.1818.peg.
- CTP + D-Fructose 6-phosphate <-> CDP + D-Fructose 1,6-bisphosphate + H+ in the cytosol. CTP:D-fructose-6-phosphate 1-phosphotransferase, encoded by SAG0101_RS113030.
- 1,2-Diacyl-sn-glycerol (didodecanoyl, n-C12:0) + ATP -> ADP + H+ + 1,2-didodecanoyl-sn-glycerol 3-phosphate in the cytosol. diacylglycerol kinase (n-C12:0) (EC 2.7.1.107), encoded by QOR44_RS04075 [WP_000744290.1] or WP_017646993.1 or SAG0101_RS118705.
- 1,2-Diacyl-sn-glycerol (ditetradecanoyl, n-C14:0) + ATP -> ADP + H+ + 1,2-ditetradecanoyl-sn-glycerol 3-phosphate in the cytosol. diacylglycerol kinase (n-C14:0) (EC 2.7.1.107), encoded by SAG0101_RS118705 or WP_017646993.1 or QOR44_RS04075 [WP_000744290.1].
- 1,2-Diacyl-sn-glycerol (ditetradec-7-enoyl, n-C14:1) + ATP -> ADP + H+ + 1,2-ditetradec-7-enoyl-sn-glycerol 3-phosphate in the cytosol. diacylglycerol kinase (n-C14:1) (EC 2.7.1.107), encoded by QOR44_RS04075 [WP_000744290.1] or WP_017646993.1 or SAG0101_RS118705.
- 1,2-Diacyl-sn-glycerol (dihexadecanoyl, n-C16:0) + ATP -> ADP + H+ + 1,2-dihexadecanoyl-sn-glycerol 3-phosphate in the cytosol. diacylglycerol kinase (n-C16:0) (EC 2.7.1.107), encoded by QOR44_RS04075 [WP_000744290.1] or WP_017646993.1 or SAG0101_RS118705.
- 1,2-Diacyl-sn-glycerol (dihexadec-9-enoyl, n-C16:1) + ATP -> ADP + H+ + 1,2-dihexadec-9-enoyl-sn-glycerol 3-phosphate in the cytosol. diacylglycerol kinase (n-C16:1) (EC 2.7.1.107), encoded by QOR44_RS04075 [WP_000744290.1] or WP_017646993.1 or SAG0101_RS118705.
- 1,2-Diacyl-sn-glycerol (dioctadec-11-enoyl, n-C18:1) + ATP -> ADP + H+ + 1,2-dioctadec-11-enoyl-sn-glycerol 3-phosphate in the cytosol. diacylglycerol kinase (n-C18:1) (EC 2.7.1.107), encoded by WP_017646993.1 or QOR44_RS04075 [WP_000744290.1] or SAG0101_RS118705.
- (2-Aminoethyl)phosphonate + CTP + H+ -> CMP-2-aminoethylphosphonate + Diphosphate in the cytosol. Ethanolamine-Phosphate Cytidylyltransferase (EC 2.7.7.14), encoded by SAG0101_RS117995.
- sn-Glycero-3-phosphocholine + H2O -> Choline + Glycerol 3-phosphate + H+ in the cytosol. Glycerophosphodiester Phosphodiesterase (Glycerophosphocholine) (EC 3.1.4.2, 3.1.4.46), encoded by SAG0101_RS120440 or WP_000942615.1.
- Choline + NADP+ <-> betaine aldehyde + H+ + NADPH in the cytosol. Choline dehydrogenase (NADP), encoded by SAG0101_RS112155 or QOR44_RS07990 [WP_001200719.1] or SAG0101_RS112160.
- ATP + Choline -> ADP + choline phosphate(1-) + H+ in the cytosol. Choline Kinase (EC 2.7.1.32), encoded by mvk [WP_000659717.1] or SAG0101_RS120030.
- sn-Glycero-3-phosphoethanolamine + H2O -> Ethanolamine + Glycerol 3-phosphate + H+ in the cytosol. Glycerophosphodiester phosphodiesterase (Glycerophosphoethanolamine) (EC 3.1.4.46), encoded by SAG0101_RS120440 or WP_000942615.1.
- Glycerophosphoglycerol + H2O -> Glycerol 3-phosphate + Glycerol + H+ in the cytosol. Glycerophosphodiester phosphodiesterase (Glycerophosphoglycerol) (EC 3.1.4.46), encoded by WP_000942615.1 or SAG0101_RS120440.
- 1,2-Dianteisopentadecanoyl-sn-glycerol + ATP -> ADP + H+ + 1,2-dianteisopentadecanoyl-sn-glycerol 3-phosphate (12-methyl-tetradecanoyl, anteiso-C15) in the cytosol. anteisopentadecanoyl-Diacylglycerol kinase (EC 2.7.1.107), encoded by WP_017646993.1 or QOR44_RS04075 [WP_000744290.1] or SAG0101_RS118705.
- 1,2-Diisohexadecanoyl-sn-glycerol + ATP -> ADP + H+ + 1,2-diisohexadecanoyl-sn-glycerol 3-phosphate (14-methyl-pentadecanoyl, iso-C16) in the cytosol. isohexadecanoyl-Diacylglycerol kinase (EC 2.7.1.107), encoded by WP_017646993.1 or QOR44_RS04075 [WP_000744290.1] or SAG0101_RS118705.
- 1,2-Diisopentadecanoyl-sn-glycerol + ATP -> ADP + H+ + 1,2-diisopentadecanoyl-sn-glycerol 3-phosphate (13-methyl-tetradecanoyl, iso-C15) in the cytosol. isopentadecanoyl-Diacylglycerol kinase (EC 2.7.1.107), encoded by SAG0101_RS118705 or WP_017646993.1 or QOR44_RS04075 [WP_000744290.1].
- 1,2-Diisotetradecanoyl-sn-glycerol + ATP -> ADP + H+ + 1,2-diisotetradecanoyl-sn-glycerol 3-phosphate (12-methyl-tridecanoyl, iso-C14) in the cytosol. isotetradecanoyl-Diacylglycerol kinase (EC 2.7.1.107), encoded by SAG0101_RS118705 or WP_017646993.1 or QOR44_RS04075 [WP_000744290.1].
- 2-Acyl-Sn-Glycero-3-Phosphocholine <-> lysophosphatidylcholine in the cytosol. Lysolecithin 2,3-acylmutase, encoded by glmM [WP_000521427.1] or SAG0101_RS115030.
- N-methylethanolaminium phosphate(1-) + CTP + H+ <-> CDP-N-methylethanolamine + Diphosphate in the cytosol. CTP:N-methylethanolamine-phosphate cytidylyltransferase, encoded by WP_001865311.1 or SAG0101_RS119565.
- CTP + O-phosphonatoethanaminium(1-) + H+ -> CDP-ethanolamine(1-) + Diphosphate in the cytosol. Phosphoethanolamine Cytidyltransferase (EC 2.7.7.14), encoded by SAG0101_RS117995.
- 1-alkyl 2-acylglycerol + CDP-ethanolamine(1-) + H+ -> 1-alkyl 2-acylglycerol 3-phosphoethanolamine + CMP + H2O in the cytosol. Alkyl Acylglycerol Phosphoethanolamine Transferase, encoded by SAG0101_RS116595 or WP_000480019.1.